AGORA2 Escherichia coli O104 H4 str LB226692: Vitamin B6 metabolism
Organism: Escherichia coli O104 H4 str LB226692
14 reactions and 13 genes.

1. Erythrose 4-phosphate dehydrogenase (E4PD), EC 1.2.1.72
   D-Erythrose 4-phosphate + H2O + NAD+ <=> 4-Phospho-D-erythronate + 2 H+ + NADH  (cytosol)
   Genes: 1040638.5.1601.peg

2. Erythronate 4-phosphate (4per) dehydrogenase (PERD), EC 1.1.1.290
   4-Phospho-D-erythronate + NAD+ <=> H+ + NADH + 2-Oxo-3-hydroxy-4-phosphobutanoate  (cytosol)
   Genes: 1040638.5.2613_3.peg

3. O-Phospho-4-hydroxy-L-threonine:2-oxoglutarate aminotransferase (OHPBAT), EC 2.6.1.52
   L-glutamate + 2-Oxo-3-hydroxy-4-phosphobutanoate <=> 2-Oxoglutarate + O-Phospho-4-hydroxy-L-threonine  (cytosol)
   Genes: 1040638.5.1027.peg

4. 4-Hydroxy-L-threonine synthase (4HTHRS), EC 4.2.3.1
   H2O + O-Phospho-4-hydroxy-L-threonine => 4-Hydroxy-L-threonine + phosphate  (cytosol)
   Genes: Escherichia_coli_O104_H4_str_LB226692__.RAST.CDS.646

5. NAD-dependent threonine 4-phosphate dehydrogenase (PHTHRDH), EC 1.1.1.262
   NAD+ + O-Phospho-4-hydroxy-L-threonine <=> 2-Amino-3-oxo-4-phosphonooxybutyrate + H+ + NADH  (cytosol)
   Genes: 1040638.5.53_6.peg

6. 4-hydroxythreonine-4-phosphate dehydrogenase (AMOPBHL), EC 1.1.1.262
   2-Amino-3-oxo-4-phosphonooxybutyrate + H+ => 3-Amino-2-oxopropyl phosphate + CO2  (cytosol)

7. pyridoxine 5-phosphate synthase (PDX5PSYN), EC 2.6.99.2
   3-Amino-2-oxopropyl phosphate + 1-deoxy-D-xylulose 5-phosphate => 2 H2O + H+ + Pyridoxine 5-phosphate + phosphate  (cytosol)
   Genes: 1040638.5.2883.peg

8. Pyridoxine 5-Phosphate Oxidase (PDX5PO), EC 1.4.3.5
   O2 + Pyridoxine 5-phosphate => Hydrogen peroxide + Pyridoxal 5-phosphate  (cytosol)
   Genes: 1040638.5.1819.peg

9. Pyridoxal 5-Phosphate Phosphatase (PYDXPP), EC 3.1.3.74
   H2O + Pyridoxal 5-phosphate => phosphate + Pyridoxal  (cytosol)
   Genes: 1040638.5.806_16.peg

10. Pyridoxal Kinase (PYDXK), EC 2.7.1.35
   ATP + Pyridoxal => ADP + H+ + Pyridoxal 5-phosphate  (cytosol)
   Genes: 1040638.5.1817_11.peg or 1040638.5.2722_11.peg

11. pyridoxine 5-phosphate oxidase (anaerboic (PDX5PO2), EC 1.4.3.5
   NAD+ + Pyridoxine 5-phosphate => H+ + NADH + Pyridoxal 5-phosphate  (cytosol)

12. Pyridoxamine Kinase (PYDAMK), EC 2.7.1.35
   ATP + Pyridoxamine => ADP + H+ + Pyridoxamine 5-phosphate  (cytosol)
   Genes: Escherichia_coli_O104_H4_str_LB226692__.RAST.CDS.2973 or Escherichia_coli_O104_H4_str_LB226692__.RAST.CDS.3952

13. Pyridoxamine 5-Phosphate Oxidase (PYAM5POr), EC 1.4.3.5
   H2O + O2 + Pyridoxamine 5-phosphate => Hydrogen peroxide + Ammonium + Pyridoxal 5-phosphate  (cytosol)
   Genes: Escherichia_coli_O104_H4_str_LB226692__.RAST.CDS.3950

14. Pyridoxine Kinase (PYDXNK), EC 2.7.1.35
   ATP + Pyridoxine => ADP + H+ + Pyridoxine 5-phosphate  (cytosol)
   Genes: Escherichia_coli_O104_H4_str_LB226692__.RAST.CDS.2973 or Escherichia_coli_O104_H4_str_LB226692__.RAST.CDS.3952

Genes: Escherichia_coli_O104_H4_str_LB226692__.RAST.CDS.646, 1040638.5.1601.peg, 1040638.5.1027.peg, 1040638.5.1819.peg, 1040638.5.2883.peg, 1040638.5.2613_3.peg, 1040638.5.53_6.peg, Escherichia_coli_O104_H4_str_LB226692__.RAST.CDS.3950, Escherichia_coli_O104_H4_str_LB226692__.RAST.CDS.2973, Escherichia_coli_O104_H4_str_LB226692__.RAST.CDS.3952, 1040638.5.1817_11.peg, 1040638.5.2722_11.peg, 1040638.5.806_16.peg